blankName (saracardoso/Metabolic_Models): Fatty acid desaturation (even-chain)
Organism: Homo sapiens
12 reactions and 6 genes.

1. MAR02281, EC 1.14.19.1
   H+ + myristoyl-CoA + NADPH + O2 → (9E)-tetradecenoyl-CoA + 2 H2O + NADP+  (cytosol)
   Genes: SCD or SCD5 Closed in the default model.

2. MAR02282, EC 1.14.19.1
   H+ + myristoyl-CoA + NADPH + O2 → (7Z)-tetradecenoyl-CoA + 2 H2O + NADP+  (cytosol)
   Genes: SCD or SCD5 Closed in the default model.

3. MAR02284, EC 1.14.19.1
   H+ + myristoyl-CoA + NADPH + O2 → 5-tetradecenoyl-CoA + 2 H2O + NADP+  (cytosol)
   Genes: SCD or SCD5 Closed in the default model.

4. MAR02286, EC 1.14.19.1
   H+ + NADPH + O2 + palmitoyl-CoA → 2 H2O + NADP+ + palmitoleoyl-CoA  (cytosol)
   Genes: SCD or SCD5 Closed in the default model.

5. MAR02287, EC 1.14.19.1
   H+ + NADPH + O2 + palmitoyl-CoA → 7-hexadecenoyl-CoA + 2 H2O + NADP+  (cytosol)
   Genes: SCD or SCD5 Closed in the default model.

6. MAR02292, EC 1.14.19.1
   H+ + NADPH + O2 + stearoyl-CoA → (13Z)-octadecenoyl-CoA + 2 H2O + NADP+  (cytosol)
   Genes: SCD or SCD5 Closed in the default model.

7. MAR02293, EC 1.14.19.1
   H+ + NADPH + O2 + stearoyl-CoA → cis-vaccenoyl-CoA + 2 H2O + NADP+  (cytosol)
   Genes: SCD or SCD5 Closed in the default model.

8. MAR02294, EC 1.14.19.1
   H+ + NADPH + O2 + stearoyl-CoA → 2 H2O + NADP+ + oleoyl-CoA  (cytosol)
   Genes: SCD or SCD5 or FADS6 Closed in the default model.

9. MAR02359, EC 1.14.19.-
   H+ + NADPH + O2 + oleoyl-CoA → (6Z,9Z)-octadecadienoyl-CoA + 2 H2O + NADP+  (cytosol)
   Genes: FADS2 or FADS1 or FADS3

10. MAR02295, EC 1.14.19.1
   H+ + NADPH + O2 + stearoyl-CoA → (9E)-octadecenoyl-CoA + 2 H2O + NADP+  (cytosol)
   Genes: SCD or SCD5 Closed in the default model.

11. MAR02296, EC 1.14.19.1
   H+ + NADPH + O2 + stearoyl-CoA → (7Z)-octadecenoyl-CoA + 2 H2O + NADP+  (cytosol)
   Genes: SCD or SCD5

12. MAR02365, EC 1.14.19.-
   (8Z,11Z)-eicosadienoyl-CoA + H+ + NADPH + O2 → (5Z,8Z,11Z)-eicosatrienoyl-CoA + 2 H2O + NADP+  (cytosol)
   Genes: FADS2 or FADS1 or FADS3

Genes: SCD, SCD5, FADS6, FADS2, FADS1, FADS3